KBase model GCF_000327045.1: Peptidoglycan biosynthesis
Organism: Thioflavicoccus mobilis 8321
7 reactions and 4 genes.
The model file names no subsystems; reactions are grouped by the subsystem or pathway that their identifiers have in BiGG, VMH, KEGG or MetaCyc, so a group may be only a fragment of its pathway.

reaction | equation | compartment | EC | gene rule | PMID
rxn03901_c0: Undecaprenyl-diphosphate phosphohydrolase | H2O + Bactoprenyl diphosphate -> Phosphate + 2 H+ + Undecaprenylphosphate | cytosol | 3.6.1.27 | THIMO_RS12625 | -
rxn03903_c0: UDPMurAc(oyl-L-Ala-D-gamma-Glu-L-Lys-D-Ala-D-Ala):undecaprenyl-phosphate phospho-N-acetylmuramoyl-pentapeptide-transferase | Undecaprenylphosphate + UDPMurAc(oyl-L-Ala-D-gamma-Glu-L-Lys-D-Ala-D-Ala) <-> UMP + MurAc(oyl-L-Ala-D-gamma-Glu-L-Lys-D-Ala-D-Ala)-diphospho- undecaprenol | cytosol | 2.7.8.13 | THIMO_RS14795 | -
rxn03904_c0: UDP-N-acetylmuramoyl-L-alanyl-gamma-D-glutamyl-meso-2,6-diaminopimeloyl-D-alanyl-D-alanine:undecaprenyl-phosphate phospho-N-acetylmuramoyl-pentapeptide-transferase | Undecaprenylphosphate + UDP-N-acetylmuramoyl-L-alanyl-D-glutamyl-6-carboxy-L-lysyl-D-alanyl- D-alanine <-> UMP + Undecaprenyl-diphospho-N-acetylmuramoyl-L-alanyl-D-glutamyl-meso-2-6-diaminopimeloyl-D-alanyl-D-alanine | cytosol | 2.7.8.13 | THIMO_RS14795 | -
rxn03408_c0: UDP-N-acetyl-D-glucosamine:undecaprenyl-diphospho-N-acetylmuramoyl-L-alanyl-gamma-D-glutamyl-meso-2,6-diaminopimeloyl-D-alanyl-D-alanine 4-beta-N-acetylglucosaminlytransferase | UDP-N-acetylglucosamine + Undecaprenyl-diphospho-N-acetylmuramoyl-L-alanyl-D-glutamyl-meso-2-6-diaminopimeloyl-D-alanyl-D-alanine <-> UDP + Undecaprenyl-diphospho-N-acetylmuramoyl--N-acetylglucosamine-L-ala-D-glu-meso-2-6-diaminopimeloyl-D-ala-D-ala | cytosol | 2.4.1.227 | THIMO_RS14780 | -
rxn03409_c0: Undecaprenyl-diphospho-N-acetylmuramoyl-(N-acetylglucosamine)- | ATP + NH3 + Undecaprenyl-diphospho-N-acetylmuramoyl--N-acetylglucosamine-L-ala-D-glu-meso-2-6-diaminopimeloyl-D-ala-D-ala -> ADP + Phosphate + H+ + Undecaprenyl-diphospho-N-acetylmuramoyl-(N-acetylglucosamine)-L-alanyl-D-glutaminyl-meso-2,6-diaminopimeloyl-D-alanyl-D-alanine | cytosol | 6.3.1.2 | THIMO_RS17495 | -
rxn03933_c0: UDP-N-acetyl-D-glucosamine:N-acetyl-alpha-D-muramyl(oyl-L-Ala-gamma-D-Glu-L-Lys-D-Ala-D-Ala)-diphosphoundecaprenol 4-beta-N-acetylglucosaminlytransferase | UDP-N-acetylglucosamine + MurAc(oyl-L-Ala-D-gamma-Glu-L-Lys-D-Ala-D-Ala)-diphospho- undecaprenol <-> UDP + Undecaprenyl-diphospho-N-acetylmuramoyl-(N-acetylglucosamine)-L-alanyl-gamma-D-glutamyl-L-lysyl-D-alanyl-D-alanine | cytosol | 2.4.1.227 | THIMO_RS14780 | -
rxn03407_c0: Undecaprenyl-diphospho-N-acetylmuramoyl-(N-acetylglucosamine)-L-alanyl-gamma-D-glutamyl-L-lysyl-D-alanyl-D-alanine:ammonia ligase (ADP-forming) | ATP + NH3 + Undecaprenyl-diphospho-N-acetylmuramoyl-(N-acetylglucosamine)-L-alanyl-gamma-D-glutamyl-L-lysyl-D-alanyl-D-alanine -> ADP + Phosphate + H+ + Undecaprenyl-diphospho-N-acetylmuramoyl-(N-acetylglucosamine)-L-alanyl-D-isoglutaminyl-L-lysyl-D-alanyl-D-alanine | cytosol | 6.3.5.- | THIMO_RS17495 | -

Genes: THIMO_RS14780, THIMO_RS14795, THIMO_RS17495, THIMO_RS12625